Squalene and cholesterol synthesis in Enterococcus faecalis UAA943
Subsystem of AGORA2 Enterococcus faecalis UAA943, a genome-scale metabolic model of Enterococcus faecalis UAA943, version 2.01. It holds 5 reactions and 5 genes.

1. Hydroxymethylglutaryl CoA synthase (HMGCOAS), EC 2.3.3.10
   CoA + H+ + Hydroxymethylglutaryl-CoA <=> Acetoacetyl-CoA + Acetyl-CoA + H2O  (cytosol)
   Genes: SCU_RS10140
   MetaNetX MNXR100660

2. Mevalonate Kinase (ATP) Cytosol (MEVK1c)
   ATP + (R)-mevalonate => (R)-5-phosphonatomevalonate(3-) + ADP + H+  (cytosol)
   Genes: SCU_RS06875
   MetaNetX MNXR3507

3. Phosphomevalonate Kinase, Cytosol (PMEVKc)
   (R)-5-phosphonatomevalonate(3-) + ATP => (R)-5-Diphosphomevalonate + ADP  (cytosol)
   Genes: SCU_RS06865
   MetaNetX MNXR69766

4. Diphosphomevalonate Decarboxylase, Cytosol (DPMVDc)
   (R)-5-Diphosphomevalonate + ATP => ADP + CO2 + Isopentenyl diphosphate + phosphate  (cytosol)
   Genes: SCU_RS06870
   MetaNetX MNXR68753

5. Isopentenyl-Diphosphate D-Isomerase (IPDDI), EC 5.3.3.2
   Isopentenyl diphosphate <=> Dimethylallyl diphosphate  (cytosol)
   Genes: SCU_RS06860
   Rhea 23287; KEGG R01123; MetaNetX MNXR100796

Genes: SCU_RS06870, SCU_RS10140, SCU_RS06860, SCU_RS06875, SCU_RS06865